AGORA2 Helicobacter pylori GAM80Ai: Ubiquinone and other terpenoid-quinone biosynthesis
Organism: Helicobacter pylori GAM80Ai
19 reactions and 8 genes.
Reactions are grouped by the subsystem they have in other AGORA2 strains.

- 2-Demethylmenaquinone 8 + S-Adenosyl-L-methionine ⇌ S-Adenosyl-L-homocysteine + proton + Menaquinone 8 in the cytoplasm. S-adenosylmethione:2-demthylmenaquinone methyltransferase (menaquinone 8), encoded by 1159054.3.570.peg.
- chorismate → 3-[(1-Carboxyvinyl)oxy]benzoate + Water in the cytoplasm. Chorismate dehydratase, encoded by 1159054.3.638.peg.
- 3-[(1-Carboxyvinyl)oxy]benzoate + S-Adenosyl-L-methionine + Water → 6-Amino-6-deoxyfutalosine + Bicarbonate + L-methionine in the cytoplasm. Aminodeoxyfutalosine synthase, encoded by 1159054.3.506.peg.
- 6-Amino-6-deoxyfutalosine + Water → Futalosinate + Ammonium in the cytoplasm. Aminodeoxyfutalosine deaminase, encoded by 1159054.3.1177.peg.
- Futalosinate + Water → Dehypoxanthine futalosinate + Hypoxanthine in the cytoplasm. Futalosine hydrolase, encoded by 1159054.3.1177.peg.
- S-Adenosyl-L-methionine + Dehypoxanthine futalosinate → Cyclic dehypoxanthine futalosine + 5-Deoxyadenosine + proton + L-methionine in the cytoplasm. Dehypoxanthine futalosine:S-adenosyl-L-methionine oxidoreductase (cyclizing), encoded by 1159054.3.508.peg.
- Cyclic dehypoxanthine futalosine → 1,4-dihydroxy-6-naphthoate + D-Glyceraldehyde in the cytoplasm. 1,4-dihydroxy-6-naphthoate synthase (predicted reaction), encoded by 1159054.3.1306.peg.
- 1,4-dihydroxy-6-naphthoate + proton + all-trans-Octaprenyl diphosphate → 2-Demethylmenaquinol 8 + Carbon dioxide + Diphosphate in the cytoplasm. 1,4-dihydroxy-6-naphthoate octaprenyltransferase (predicted reaction), encoded by 1159054.3.257.peg or 1159054.3.867.peg.
- 2-Demethylmenaquinol 8 + S-Adenosyl-L-methionine → S-Adenosyl-L-homocysteine + proton + Menaquinol 8 in the cytoplasm. S-adenosylmethione:2-demthylmenaquinole methyltransferase (menaquinone 8) (EC 2.1.1.163), no gene assigned.
- 6-Amino-6-deoxyfutalosine + Water → Adenine + Dehypoxanthine futalosinate + proton in the cytoplasm. Aminodeoxyfutalosine nucleosidase, encoded by 1159054.3.1177.peg.
- chorismate → 4-hydroxybenzoate + Pyruvate in the cytoplasm. Chorismate pyruvate lyase (EC 4.1.3.40), no gene assigned.
- 4-hydroxybenzoate + all-trans-Octaprenyl diphosphate → 3-Octaprenyl-4-hydroxybenzoate + Diphosphate in the cytoplasm. Hydroxybenzoate octaprenyltransferase (EC 2.5.1.39), no gene assigned.
- 3-Octaprenyl-4-hydroxybenzoate + proton → 2-Octaprenylphenol + Carbon dioxide in the cytoplasm. Octaprenyl-hydroxybenzoate decarboxylase (EC 4.1.1.-), no gene assigned.
- 2-Octaprenylphenol + 2 ATP + 3 Water + Nicotinamide adenine dinucleotide → 2-Octaprenyl-6-hydroxyphenol + 2 ADP + 3 proton + Nicotinamide adenine dinucleotide - reduced + 2 hydrogenphosphate in the cytoplasm. 2-Octaprenylphenol hydroxylase (anaerobic), no gene assigned.
- 2-Octaprenyl-6-hydroxyphenol + S-Adenosyl-L-methionine → 2-Octaprenyl-6-methoxyphenol + S-Adenosyl-L-homocysteine + proton in the cytoplasm. 2-octaprenyl-6-hydroxyphenol methylase (EC 2.1.1.222, 2.1.1.64), no gene assigned.
- 2-Octaprenyl-6-methoxyphenol + 2 ATP + 3 Water + Nicotinamide adenine dinucleotide → 2-Octaprenyl-6-methoxy-1,4-benzoquinol + 2 ADP + 3 proton + Nicotinamide adenine dinucleotide - reduced + 2 hydrogenphosphate in the cytoplasm. 2-octaprenyl-6-methoxyphenol hydroxylase (anaerobic) (EC 1.14.13.-), no gene assigned.
- 2-Octaprenyl-6-methoxy-1,4-benzoquinol + S-Adenosyl-L-methionine → 2-Octaprenyl-3-methyl-6-methoxy- 1,4-benzoquinol + S-Adenosyl-L-homocysteine + proton in the cytoplasm. 2-Octaprenyl-6-methoxy-benzoquinol methylase (EC 2.1.1.201), no gene assigned.
- 2-Octaprenyl-3-methyl-6-methoxy- 1,4-benzoquinol + 2 ATP + 3 Water + Nicotinamide adenine dinucleotide → 2-Octaprenyl-3-methyl-5-hydroxy-6-methoxy-1,4-benzoquinol + 2 ADP + 3 proton + Nicotinamide adenine dinucleotide - reduced + 2 hydrogenphosphate in the cytoplasm. 2-Octaprenyl-3-methyl-6-methoxy-1,4-benzoquinol hydroxylase (anaerobic) (EC 1.14.13.-), no gene assigned.
- 2-Octaprenyl-3-methyl-5-hydroxy-6-methoxy-1,4-benzoquinol + S-Adenosyl-L-methionine → S-Adenosyl-L-homocysteine + proton + Ubiquinol-8 in the cytoplasm. 3-Dimethylubiquinonol 3-methyltransferase (EC 2.1.1.64), no gene assigned.

Genes: 1159054.3.1177.peg, 1159054.3.506.peg, 1159054.3.570.peg, 1159054.3.638.peg, 1159054.3.257.peg, 1159054.3.867.peg, 1159054.3.1306.peg, 1159054.3.508.peg